# Porphyrin metabolism - Cellvibrio sp. KY-GH-1
KEGG pathway ceg00860
Organism: Cellvibrio sp. KY-GH-1 (Prokaryotes > Bacteria > other Gammaproteobacteria > Cellvibrio)
Projected from a reference pathway through KEGG orthologs, so not all of it need apply to this organism.
Class: Metabolism > Metabolism of cofactors and vitamins

Porphyrins are a group of chemical compounds with the backbone ring structure consisting of four linked pyrrole units. Metal complexes of porphyrins, as well as those of corrinoids with the one-carbon shorter ring structure, play important biological roles. They include iron-containing heme, magnesium-containing chlorophyll, nickel-containing coenzyme F430 and cobalt-containing cobamide (such as vitamin B12 coenzyme) as shown in this map.

Heme biosynthesis, plants and bacteria, glutamate => heme (module M00121, complete in this genome):
Step 1: L-Glutamate => L-Glutamyl-tRNA(Glu). tRNA(Glu) + L-Glutamate + ATP <=> L-Glutamyl-tRNA(Glu) + Diphosphate + AMP (R05578, EC 6.1.1.17). Catalysed by glutamyl-tRNA synthetase: D0C16_08830.
Step 2: L-Glutamyl-tRNA(Glu) => (S)-4-Amino-5-oxopentanoate. L-Glutamyl-tRNA(Glu) + NADPH + H+ <=> (S)-4-Amino-5-oxopentanoate + tRNA(Glu) + NADP+ (R04109, EC 1.2.1.70). Catalysed by glutamyl-tRNA reductase: D0C16_12380.
Step 3: (S)-4-Amino-5-oxopentanoate => 5-Aminolevulinate. 5-Aminolevulinate <=> (S)-4-Amino-5-oxopentanoate (R02272, EC 5.4.3.8). Catalysed by glutamate-1-semialdehyde 2,1-aminomutase: hemL (D0C16_11840).
Step 4: 5-Aminolevulinate => Porphobilinogen. 2 5-Aminolevulinate <=> Porphobilinogen + 2 H2O (R00036, EC 4.2.1.24). Catalysed by porphobilinogen synthase: D0C16_02950.
Step 5: Porphobilinogen => Hydroxymethylbilane. 4 Porphobilinogen + H2O <=> Hydroxymethylbilane + 4 Ammonia (R00084, EC 2.5.1.61). Catalysed by hydroxymethylbilane synthase: D0C16_15560.
Step 6: Hydroxymethylbilane => Uroporphyrinogen III. Hydroxymethylbilane <=> Uroporphyrinogen III + H2O (R03165, EC 4.2.1.75). Catalysed by uroporphyrinogen-III synthase: D0C16_15555.
Step 7: Uroporphyrinogen III => Coproporphyrinogen III. Uroporphyrinogen III <=> Coproporphyrinogen III + 4 CO2 (R03197, EC 4.1.1.37). Catalysed by uroporphyrinogen decarboxylase: D0C16_13080.
Step 8: Coproporphyrinogen III => Protoporphyrinogen IX. Coproporphyrinogen III + Oxygen <=> Protoporphyrinogen IX + 2 CO2 + 2 H2O (R03220, EC 1.3.3.3). Catalysed by coproporphyrinogen III oxidase: D0C16_18135. Alternatively: Coproporphyrinogen III + 2 S-Adenosyl-L-methionine <=> Protoporphyrinogen IX + 2 CO2 + 2 L-Methionine + 2 5'-Deoxyadenosine (R06895, EC 1.3.98.3). Catalysed by oxygen-independent coproporphyrinogen III oxidase: hemN (D0C16_22335), hemN (D0C16_04640).
Step 9: Protoporphyrinogen IX => Protoporphyrin. Protoporphyrinogen IX + 3 Acceptor <=> Protoporphyrin + 3 Reduced acceptor (R12605, EC 1.3.99.-). Catalysed by protoporphyrinogen IX oxidase: D0C16_11830.
Step 10: Protoporphyrin => Heme. Protoporphyrin + Fe2+ <=> Heme + 2 H+ (R00310, EC 4.98.1.1). Catalysed by protoporphyrin/coproporphyrin ferrochelatase: D0C16_19015.

Siroheme biosynthesis, glutamyl-tRNA => siroheme (module M00846, complete in this genome):
Step 1: L-Glutamyl-tRNA(Glu) => (S)-4-Amino-5-oxopentanoate. Reaction R04109 (D0C16_12380), as in step 2 of module M00121.
Step 2: (S)-4-Amino-5-oxopentanoate => 5-Aminolevulinate. Reaction R02272 (hemL), as in step 3 of module M00121.
Step 3: 5-Aminolevulinate => Porphobilinogen. Reaction R00036 (D0C16_02950), as in step 4 of module M00121.
Step 4: Porphobilinogen => Hydroxymethylbilane. Reaction R00084 (D0C16_15560), as in step 5 of module M00121.
Step 5: Hydroxymethylbilane => Uroporphyrinogen III. Reaction R03165 (D0C16_15555), as in step 6 of module M00121.
Step 6: Uroporphyrinogen III => Precorrin 2. 2 S-Adenosyl-L-methionine + Uroporphyrinogen III <=> 2 S-Adenosyl-L-homocysteine + Precorrin 2 (R03194, EC 2.1.1.107). Catalysed by uroporphyrin-III C-methyltransferase / precorrin-2 dehydrogenase / sirohydrochlorin ferrochelatase: cobA (D0C16_00160); uroporphyrin-III C-methyltransferase: cobA (D0C16_14930); uroporphyrin-III C-methyltransferase: D0C16_15550.
Step 7: Precorrin 2 => Sirohydrochlorin. Precorrin 2 + NAD+ <=> Sirohydrochlorin + NADH + H+ (R03947, EC 1.3.1.76). Catalysed by uroporphyrin-III C-methyltransferase / precorrin-2 dehydrogenase / sirohydrochlorin ferrochelatase: cobA.
Step 8: Sirohydrochlorin => Siroheme. Siroheme + 2 H+ <=> Fe2+ + Sirohydrochlorin (R02864, EC 4.99.1.4). Catalysed by uroporphyrin-III C-methyltransferase / precorrin-2 dehydrogenase / sirohydrochlorin ferrochelatase: cobA.

Cobalamin biosynthesis, cobyrinate a,c-diamide => cobalamin (module M00122, partly present):
Step 1: Cob(II)yrinate a,c diamide => Adenosyl cobyrinate a,c diamide. 2 ATP + 2 Cob(II)yrinate a,c diamide + [Reduced NADPH---hemoprotein reductase] <=> 2 Triphosphate + 2 Adenosyl cobyrinate a,c diamide + [Oxidized NADPH---hemoprotein reductase] (R12184, EC 2.5.1.17). Catalysed by cob(I)alamin adenosyltransferase: cobO (D0C16_00290).
Step 2: Adenosyl cobyrinate a,c diamide => Adenosyl cobyrinate hexaamide. Adenosyl cobyrinate a,c diamide + 4 L-Glutamine + 4 ATP + 4 H2O <=> Adenosyl cobyrinate hexaamide + 4 L-Glutamate + 4 Orthophosphate + 4 ADP (R05225, EC 6.3.5.10). Catalysed by adenosylcobyric acid synthase: D0C16_00310.
Step 3: Adenosyl cobyrinate hexaamide => Adenosyl cobinamide. Reaction R07302. No gene is listed for this step.
Step 4: Adenosyl cobinamide => Adenosyl cobinamide phosphate. Adenosyl cobinamide + ATP <=> Adenosyl cobinamide phosphate + ADP (R05221, EC 2.7.1.156). Catalysed by adenosylcobinamide kinase / adenosylcobinamide-phosphate guanylyltransferase: D0C16_10475. Alternatively: Adenosyl cobinamide + GTP <=> Adenosyl cobinamide phosphate + GDP (R06558, EC 2.7.1.156). Catalysed by adenosylcobinamide kinase / adenosylcobinamide-phosphate guanylyltransferase: D0C16_10475.
Step 5: Adenosyl cobinamide phosphate => Adenosine-GDP-cobinamide. Adenosyl cobinamide phosphate + GTP <=> Adenosine-GDP-cobinamide + Diphosphate (R05222, EC 2.7.7.62). Catalysed by adenosylcobinamide kinase / adenosylcobinamide-phosphate guanylyltransferase: D0C16_10475.
Step 6: New starting compound: Dimethylbenzimidazole => N1-(5-Phospho-alpha-D-ribosyl)-5,6-dimethylbenzimidazole. Nicotinate D-ribonucleotide + Dimethylbenzimidazole <=> Nicotinate + N1-(5-Phospho-alpha-D-ribosyl)-5,6-dimethylbenzimidazole + H+ (R04148, EC 2.4.2.21). Catalysed by nicotinate-nucleotide--dimethylbenzimidazole phosphoribosyltransferase: cobT (D0C16_10465).
Step 7: N1-(5-Phospho-alpha-D-ribosyl)-5,6-dimethylbenzimidazole => alpha-Ribazole. N1-(5-Phospho-alpha-D-ribosyl)-5,6-dimethylbenzimidazole + H2O <=> alpha-Ribazole + Orthophosphate (R04594, EC 3.1.3.73). Catalysed by alpha-ribazole phosphatase: D0C16_10480.
Step 8: Adenosine-GDP-cobinamide + alpha-Ribazole => Cobamide coenzyme. Cobamide coenzyme + GMP <=> Adenosine-GDP-cobinamide + alpha-Ribazole (R05223, EC 2.7.8.26). Catalysed by adenosylcobinamide-GDP ribazoletransferase: D0C16_10470.

Further reactions:
Coproporphyrin III => Fe-coproporphyrin III. Fe-coproporphyrin III + 2 H+ <=> Coproporphyrin III + Fe2+ (R11329, EC 4.99.1.9). Catalysed by protoporphyrin/coproporphyrin ferrochelatase: D0C16_19015.
Cob(I)yrinate a,c diamide => Adenosyl cobyrinate a,c diamide. Cob(I)yrinate a,c diamide + ATP <=> Adenosyl cobyrinate a,c diamide + Triphosphate (R05220, EC 2.5.1.17). Catalysed by cob(I)alamin adenosyltransferase: cobO.
Uroporphyrinogen I => Coproporphyrinogen I. Uroporphyrinogen I <=> Coproporphyrinogen I + 4 CO2 (R04972, EC 4.1.1.37). Catalysed by uroporphyrinogen decarboxylase: D0C16_13080.
Fe2+ => Fe3+. Oxygen + 4 Fe2+ + 4 H+ <=> 4 Fe3+ + 2 H2O (R00078, EC 1.16.3.1). Catalysed by bacterioferritin: bfr (D0C16_07220).
Bilirubin beta-diglucuronide => D-Urobilinogen. Bilirubin beta-diglucuronide + 2 H2O + 3 Reduced acceptor <=> D-Urobilinogen + 2 D-Glucuronate + 3 Acceptor (R04979, EC 3.2.1.31). Catalysed by beta-glucuronidase: D0C16_21035.
Heme => Heme O. Heme + H2O + trans,trans-Farnesyl diphosphate <=> Heme O + Diphosphate (R07411, EC 2.5.1.141). Catalysed by heme o synthase: D0C16_11860.
Heme O => Heme A. Heme O + H2O + 2 Acceptor <=> Heme A + 2 Reduced acceptor (R07412, EC 1.17.99.9). Catalysed by heme a synthase: D0C16_11865.
Cob(I)alamin => Cobamide coenzyme. ATP + Cob(I)alamin <=> Triphosphate + Cobamide coenzyme (R01492, EC 2.5.1.17). Catalysed by cob(I)alamin adenosyltransferase: cobO.
Cobinamide => Adenosyl cobinamide. ATP + Cobinamide <=> Triphosphate + Adenosyl cobinamide (R07268, EC 2.5.1.17). Catalysed by cob(I)alamin adenosyltransferase: cobO.

Modules complete in this genome:
Heme biosynthesis, plants and bacteria, glutamate => heme (M00121)
Siroheme biosynthesis, glutamyl-tRNA => siroheme (M00846)
